One subsystem of universe_draft (cdanielmachado/carveme), a genome-scale metabolic model of an organism or community that the file does not name: 3 reactions.
The model file names no subsystems; reactions are grouped by the subsystem or pathway that their identifiers have in BiGG, VMH, KEGG or MetaCyc, so a group may be only a fragment of its pathway.

reaction | equation | compartment | EC | gene rule | PMID
Carbon-monoxide:acceptor oxidoreductase | Flavin adenine dinucleotide oxidized + H2O + Carbon monoxide <=> CO2 + Flavin adenine dinucleotide reduced | cytosol | - | - | -
FALDDH | 2 Formaldehyde + O2 + 2 Ferrocytochrome c C42H53FeN8O6S2 <=> 2 Formate + 4 H+ + 2 Cytochrome c | cytosol | - | - | -
Formate dehydrogenase | Formate + Nicotinamide adenine dinucleotide <=> CO2 + Nicotinamide adenine dinucleotide - reduced | cytosol | 1.2.1.2 | - | -

Subsystem: Methane metabolism